One subsystem of SRR22360839_bin.14 (ParkinsonLab/Chicken_microbiome), a genome-scale metabolic model of an organism or community that the file does not name: 4 reactions and 1 gene.

reaction | equation | compartment | EC | gene rule | PMID
AMP:diphosphate phospho-D-ribosyltransferase | PRPP + Adenine => H+ + AMP + PPi | cytosol | 2.4.2.7 | k141_58805_399_908 | -
GMP:diphosphate 5-phospho-alpha-D-ribosyltransferase | PRPP + Guanine => H+ + PPi + GMP | cytosol | 2.4.2.7 | k141_58805_399_908 | -
1-(5'-Phosphoribosyl)-5-amino-4-imidazolecarboxamide:pyrophosphate phosphoribosyltransferase | PRPP + 5-Amino-4-imidazolecarboxyamide => H+ + PPi + AICAR | cytosol | 2.4.2.7 | k141_58805_399_908 | -
adenine phosphoribosyltransferase | H+ + PPi + AICAR <=> PRPP + C04051 | cytosol | 2.4.2.7 | k141_58805_399_908 | -

Subsystem: (aminomethyl)phosphonate degradation